Riboflavin metabolism in Pseudomonas putida KT2440
Subsystem of Pseudomonas putida KT2440 SEED model (ModelSEED/ProjectNotebooks), a genome-scale metabolic model of Pseudomonas putida KT2440. It holds 9 reactions and 9 genes.
The model file names no subsystems; reactions are grouped by the subsystem or pathway that their identifiers have in BiGG, VMH, KEGG or MetaCyc, so a group may be only a fragment of its pathway.

1. 3,4-Dihydroxy-2-butanone 4-phosphate synthase (rxn05040), EC 4.1.99.12
   D-Ribulose5-phosphate → Formate + H+ + 3-4-dihydroxy-2-butanone4-phosphate  (cytosol)
   Genes: (peg.523) or (peg.509) or (peg.3773)

2. 6,7-Dimethyl-8-(1-D-ribityl)lumazine:6,7-dimethyl-8-(1-D-ribityl) (rxn03080), EC 2.5.1.9
   4--1-D-Ribitylamino-5-aminouracil + 3-4-dihydroxy-2-butanone4-phosphate → 2 H2O + Phosphate + H+ + 6-7-Dimethyl-8--1-D-ribityllumazine  (cytosol)
   Genes: peg.510

3. 6,7-Dimethyl-8-(1-D-ribityl)lumazine:6,7-dimethyl-8-(1-D-ribityl) (rxn00048), EC 2.5.1.9
   2 6-7-Dimethyl-8--1-D-ribityllumazine → Riboflavin + 4--1-D-Ribitylamino-5-aminouracil  (cytosol)
   Genes: peg.508

4. ATP:riboflavin 5'-phosphotransferase (rxn00392), EC 2.7.1.26
   ATP + Riboflavin → ADP + FMN  (cytosol)
   Genes: peg.594

5. ATP:FMN adenylyltransferase (rxn00122), EC 2.7.7.2
   ATP + FMN → PPi + FAD  (cytosol)
   Genes: peg.594

6. GTP 7,8-8,9-dihydrolase (pyrophosphate-forming) (rxn00300), EC 3.5.4.25
   3 H2O + GTP → PPi + Formate + H+ + 2,5-Diamino-6-(5'-phosphoribosylamino)-4-pyrimidineone  (cytosol)
   Genes: (peg.515) or (peg.509) or (peg.3773)

7. 2,5-Diamino-6-hydroxy-4-(5-phosphoribosylamino)-pyrimidine (rxn02475), EC 3.5.4.26
   H2O + H+ + 2,5-Diamino-6-(5'-phosphoribosylamino)-4-pyrimidineone → NH3 + 5-Amino-6--5-phosphoribosylaminouracil  (cytosol)
   Genes: peg.507

8. 5-amino-6-(5-phosphoribitylamino)uracil:NADP+ 1'-oxidoreductase (rxn02474), EC 1.1.1.193
   NADPH + H+ + 5-Amino-6--5-phosphoribosylaminouracil → NADP + 5-Amino-6--5-phosphoribitylaminouracil  (cytosol)
   Genes: peg.507

9. pyrimidine phosphatase (rxn05039), EC 3.1.3.-
   H2O + 5-Amino-6--5-phosphoribitylaminouracil → Phosphate + H+ + 4--1-D-Ribitylamino-5-aminouracil  (cytosol)
   Genes: peg.4504